One subsystem of EMBL GEMs Porphyromonas gingivalis ATCC 33277, a genome-scale metabolic model of Porphyromonas gingivalis ATCC 33277: 6 reactions and 1 gene.
The model file names no subsystems; reactions are grouped by the subsystem or pathway that their identifiers have in BiGG, VMH, KEGG or MetaCyc, so a group may be only a fragment of its pathway.

- FADH2 + O2 + 4-Hydroxyphenylacetate => FAD + H2O + 3-4-Dihydroxyphenylacetate in the cytosol. 4 hydroxyphenylacetate 3 monooxygenase FADH2 (EC 1.14.14.9), no gene assigned.
- O2 + 3-4-Dihydroxyphenylacetate => H+ + 2-Hydroxy-5-carboxymethylmuconate-Semialdehyde in the cytosol. 3 4 dihydroxyphenylacetate 2 3 dioxygenase (EC 1.13.11.15), no gene assigned.
- 5-Carboxymethyl-2-hydroxymuconate => 5-Carboxy-2-oxohept-3-enedioate in the cytosol. 5 carboxymethyl 2 hydroxymuconate delta isomerase (EC 5.3.3.10), no gene assigned.
- H+ + 5-Carboxy-2-oxohept-3-enedioate => CO2 + 2-Hydroxyhepta-2-4-dienedioate in the cytosol. 5 carboxy 2 oxohept 3 enedioate decarboxylation, encoded by PGN_RS00100.
- H2O + 2-Hydroxyhepta-2-4-dienedioate => 4-Hydroxy-2-ketopimelate in the cytosol. 2hh24dd hydratase, no gene assigned.
- 4-Hydroxy-2-ketopimelate => Pyruvate + Succinic semialdehyde in the cytosol. 4h2kpi Lyase (EC 4.1.2.52), no gene assigned.

Subsystem: 4 hydroxyphenylacetate catabolism